Pathway: Metabolic pathways - Saccharolobus sp. E5-1-F (part 2 of 5)
KEGG pathway sule01100
Organism: Saccharolobus sp. E5-1-F (Prokaryotes > Archaea > Thermoproteota > Saccharolobus)
Projected from a reference pathway through KEGG orthologs, so not all of it need apply to this organism.

[UDP-GlcNAc biosynthesis, prokaryotes, Fru-6P => UDP-GlcNAc (module M00909, complete in this genome)]
4. N-Acetyl-alpha-D-glucosamine 1-phosphate <=> UDP-N-acetyl-alpha-D-glucosamine. UTP + N-Acetyl-alpha-D-glucosamine 1-phosphate <=> Diphosphate + UDP-N-acetyl-alpha-D-glucosamine (R00416, EC 2.7.7.23). Catalysed by UDP-N-acetylglucosamine diphosphorylase / glucose-1-phosphate thymidylyltransferase / UDP-N-acetylgalactosamine diphosphorylase / glucosamine-1-phosphate N-acetyltransferase / galactosamine-1-phosphate N-acetyltransferase: GFS03_07855.

[UDP-GalNAc biosynthesis, Fru-6P => UDP-GalNAc (module M01002, complete in this genome)]
1. D-Fructose 6-phosphate <=> D-Glucosamine 6-phosphate. Reaction R00768 (glmS), as in step 1 of module M00909.
2. D-Glucosamine 6-phosphate <=> D-Galactosamine 6-phosphate. Reaction R12220. No gene is listed for this step.
3. D-Galactosamine 6-phosphate <=> alpha-D-Galactosamine 1-phosphate (R12221, EC 5.4.2.13). Catalysed by phosphogalactosamine/phosphoglucosamine mutase: glmM.
4. alpha-D-Galactosamine 1-phosphate <=> N-Acetyl-alpha-D-galactosamine 1-phosphate. Acetyl-CoA + alpha-D-Galactosamine 1-phosphate <=> CoA + N-Acetyl-alpha-D-galactosamine 1-phosphate (R12242, EC 2.3.1.276). Catalysed by UDP-N-acetylglucosamine diphosphorylase / glucose-1-phosphate thymidylyltransferase / UDP-N-acetylgalactosamine diphosphorylase / glucosamine-1-phosphate N-acetyltransferase / galactosamine-1-phosphate N-acetyltransferase: GFS03_07855.
5. N-Acetyl-alpha-D-galactosamine 1-phosphate <=> UDP-N-acetyl-D-galactosamine. UTP + N-Acetyl-alpha-D-galactosamine 1-phosphate <=> Diphosphate + UDP-N-acetyl-D-galactosamine (R10183, EC 2.7.7.83). Catalysed by UDP-N-acetylglucosamine diphosphorylase / glucose-1-phosphate thymidylyltransferase / UDP-N-acetylgalactosamine diphosphorylase / glucosamine-1-phosphate N-acetyltransferase / galactosamine-1-phosphate N-acetyltransferase: GFS03_07855.

[C10-C20 isoprenoid biosynthesis, bacteria (module M00364, complete in this genome)]
1. Dimethylallyl diphosphate + Isopentenyl diphosphate <=> Geranyl diphosphate. Dimethylallyl diphosphate + Isopentenyl diphosphate <=> Diphosphate + Geranyl diphosphate (R01658, EC 2.5.1.1). Catalysed by geranylgeranyl diphosphate synthase, type I: GFS03_11250.
2. Geranyl diphosphate + Isopentenyl diphosphate <=> trans,trans-Farnesyl diphosphate. Geranyl diphosphate + Isopentenyl diphosphate <=> Diphosphate + trans,trans-Farnesyl diphosphate (R02003, EC 2.5.1.10). Catalysed by geranylgeranyl diphosphate synthase, type I: GFS03_11250.
3. trans,trans-Farnesyl diphosphate + Isopentenyl diphosphate <=> Geranylgeranyl diphosphate. trans,trans-Farnesyl diphosphate + Isopentenyl diphosphate <=> Diphosphate + Geranylgeranyl diphosphate (R02061, EC 2.5.1.29). Catalysed by geranylgeranyl diphosphate synthase, type I: GFS03_11250.

[Pentose phosphate pathway, archaea, fructose-6P => ribose-5P (module M00580, complete in this genome)]
1. D-Fructose 6-phosphate <=> D-arabino-Hex-3-ulose 6-phosphate. D-arabino-Hex-3-ulose 6-phosphate <=> D-Fructose 6-phosphate (R05339, EC 5.3.1.27). Catalysed by 6-phospho-3-hexuloisomerase: hxlB (GFS03_10880).
2. D-arabino-Hex-3-ulose 6-phosphate <=> D-Ribulose 5-phosphate. D-Ribulose 5-phosphate + Formaldehyde <=> D-arabino-Hex-3-ulose 6-phosphate (R05338, EC 4.1.2.43). Catalysed by 3-hexulose-6-phosphate synthase: GFS03_10600.
3. D-Ribulose 5-phosphate <=> D-Ribose 5-phosphate. D-Ribose 5-phosphate <=> D-Ribulose 5-phosphate (R01056, EC 5.3.1.6). Catalysed by ribose 5-phosphate isomerase A: rpiA (GFS03_06995).

[Pyruvate oxidation, pyruvate => acetyl-CoA (module M00307, complete in this genome)]
1. Pyruvate + Thiamin diphosphate => 2-(alpha-Hydroxyethyl)thiamine diphosphate. Pyruvate + Thiamin diphosphate <=> 2-(alpha-Hydroxyethyl)thiamine diphosphate + CO2 (R00014, EC 2.2.1.6). Catalysed by acetolactate synthase I/II/III large subunit: GFS03_03555, GFS03_08830, GFS03_11715.
2. 2-(alpha-Hydroxyethyl)thiamine diphosphate + Enzyme N6-(lipoyl)lysine => [Dihydrolipoyllysine-residue acetyltransferase] S-acetyldihydrolipoyllysine + Thiamin diphosphate. Reaction R03270. No gene is listed for this step.
3. [Dihydrolipoyllysine-residue acetyltransferase] S-acetyldihydrolipoyllysine => Acetyl-CoA + Enzyme N6-(dihydrolipoyl)lysine. Reaction R02569. No gene is listed for this step.
  Alternative to steps 1-3: Pyruvate <=> Acetyl-CoA. Pyruvate + CoA + NAD+ <=> Acetyl-CoA + CO2 + NADH + H+ (R00209, EC 1.2.1.104). Catalysed by dihydrolipoyl dehydrogenase: GFS03_01235, GFS03_06345. Alternatively: 2 Reduced ferredoxin + Acetyl-CoA + CO2 + 2 H+ <=> 2 Oxidized ferredoxin + Pyruvate + CoA (R01196, EC 1.2.7.1, 1.2.7.11). Catalysed by pyruvate ferredoxin oxidoreductase alpha subunit: GFS03_00330, GFS03_03275; pyruvate ferredoxin oxidoreductase beta subunit: GFS03_00335, GFS03_03270, GFS03_03420; pyruvate ferredoxin oxidoreductase delta subunit: GFS03_00325, GFS03_03280, GFS03_03430; pyruvate ferredoxin oxidoreductase gamma subunit: GFS03_00320, GFS03_03435; 2-oxoglutarate/2-oxoacid ferredoxin oxidoreductase subunit alpha: GFS03_00095; 2-oxoglutarate/2-oxoacid ferredoxin oxidoreductase subunit beta: GFS03_00090.
4. Enzyme N6-(dihydrolipoyl)lysine <=> Enzyme N6-(lipoyl)lysine. Reaction R07618 (GFS03_01235, GFS03_06345), as in step 6 of module M00009.

[Arginine biosynthesis, ornithine => arginine (module M00844, complete in this genome)]
1. Carbamoyl phosphate + L-Ornithine <=> L-Citrulline. Carbamoyl phosphate + L-Ornithine <=> Orthophosphate + L-Citrulline (R01398, EC 2.1.3.3). Catalysed by ornithine carbamoyltransferase: argF (GFS03_07515).
2. L-Citrulline + L-Aspartate <=> N-(L-Arginino)succinate. ATP + L-Citrulline + L-Aspartate <=> AMP + Diphosphate + N-(L-Arginino)succinate (R01954, EC 6.3.4.5). Catalysed by argininosuccinate synthase: GFS03_08545.
3. N-(L-Arginino)succinate <=> L-Arginine + Fumarate. N-(L-Arginino)succinate <=> Fumarate + L-Arginine (R01086, EC 4.3.2.1). Catalysed by argininosuccinate lyase: argH (GFS03_08540).

[GDP-Man biosynthesis, Fru-6P => GDP-Man (module M01000, complete in this genome)]
1. D-Fructose 6-phosphate <=> D-Mannose 6-phosphate. D-Mannose 6-phosphate <=> D-Fructose 6-phosphate (R00772, EC 5.3.1.8). Catalysed by glucose/mannose-6-phosphate isomerase: GFS03_02005.
2. D-Mannose 6-phosphate <=> D-Mannose 1-phosphate (R01818, EC 5.4.2.8). Catalysed by phosphomannomutase / phosphoglucomutase: glmM.
3. D-Mannose 1-phosphate <=> GDP-mannose. GTP + D-Mannose 1-phosphate <=> Diphosphate + GDP-mannose (R00885, EC 2.7.7.13). Catalysed by mannose-1-phosphate guanylyltransferase: GFS03_10000.

[beta-Oxidation (module M00087, partly present)]
1. Palmitoyl-CoA <=> trans-Hexadec-2-enoyl-CoA. Palmitoyl-CoA + FAD <=> trans-Hexadec-2-enoyl-CoA + FADH2 (R01279, EC 1.3.8.7). Catalysed by acyl-CoA dehydrogenase: GFS03_12005.
2. trans-Hexadec-2-enoyl-CoA <=> (S)-3-Hydroxyhexadecanoyl-CoA. (S)-3-Hydroxyhexadecanoyl-CoA <=> trans-Hexadec-2-enoyl-CoA + H2O (R04738, EC 4.2.1.17). Catalysed by enoyl-CoA hydratase: GFS03_00940.
3. (S)-3-Hydroxyhexadecanoyl-CoA <=> 3-Oxopalmitoyl-CoA. Reaction R04737. No gene is listed for this step.
4. 3-Oxopalmitoyl-CoA <=> Tetradecanoyl-CoA + Acetyl-CoA. Tetradecanoyl-CoA + Acetyl-CoA <=> CoA + 3-Oxopalmitoyl-CoA (R03991, EC 2.3.1.16). Catalysed by acetyl-CoA acyltransferase: GFS03_03000.
5. Tetradecanoyl-CoA <=> trans-Tetradec-2-enoyl-CoA. Tetradecanoyl-CoA + FAD <=> trans-Tetradec-2-enoyl-CoA + FADH2 (R03990, EC 1.3.8.7). Catalysed by acyl-CoA dehydrogenase: GFS03_12005.
6. trans-Tetradec-2-enoyl-CoA <=> (S)-3-Hydroxytetradecanoyl-CoA. (S)-3-Hydroxytetradecanoyl-CoA <=> trans-Tetradec-2-enoyl-CoA + H2O (R04740, EC 4.2.1.17). Catalysed by enoyl-CoA hydratase: GFS03_00940.
7. (S)-3-Hydroxytetradecanoyl-CoA <=> 3-Oxotetradecanoyl-CoA. Reaction R04739. No gene is listed for this step.
8. 3-Oxotetradecanoyl-CoA <=> Lauroyl-CoA + Acetyl-CoA. Lauroyl-CoA + Acetyl-CoA <=> CoA + 3-Oxotetradecanoyl-CoA (R03858, EC 2.3.1.16). Catalysed by acetyl-CoA acyltransferase: GFS03_03000.
9. Lauroyl-CoA <=> 2-trans-Dodecenoyl-CoA. Lauroyl-CoA + FAD <=> 2-trans-Dodecenoyl-CoA + FADH2 (R03857, EC 1.3.8.7). Catalysed by acyl-CoA dehydrogenase: GFS03_12005.
10. 2-trans-Dodecenoyl-CoA <=> (S)-3-Hydroxydodecanoyl-CoA. (S)-3-Hydroxydodecanoyl-CoA <=> 2-trans-Dodecenoyl-CoA + H2O (R04170, EC 4.2.1.17). Catalysed by enoyl-CoA hydratase: GFS03_00940.
11. (S)-3-Hydroxydodecanoyl-CoA <=> 3-Oxododecanoyl-CoA. Reaction R04741. No gene is listed for this step.
12. 3-Oxododecanoyl-CoA <=> Decanoyl-CoA + Acetyl-CoA. Decanoyl-CoA + Acetyl-CoA <=> CoA + 3-Oxododecanoyl-CoA (R04742, EC 2.3.1.16). Catalysed by acetyl-CoA acyltransferase: GFS03_03000.
13. Decanoyl-CoA <=> trans-Dec-2-enoyl-CoA. Decanoyl-CoA + FAD <=> trans-Dec-2-enoyl-CoA + FADH2 (R04754, EC 1.3.8.7). Catalysed by acyl-CoA dehydrogenase: GFS03_12005.
14. trans-Dec-2-enoyl-CoA <=> (S)-Hydroxydecanoyl-CoA. (S)-Hydroxydecanoyl-CoA <=> trans-Dec-2-enoyl-CoA + H2O (R04744, EC 4.2.1.17). Catalysed by enoyl-CoA hydratase: GFS03_00940.
15. (S)-Hydroxydecanoyl-CoA <=> 3-Oxodecanoyl-CoA. Reaction R04743. No gene is listed for this step.
16. 3-Oxodecanoyl-CoA <=> Octanoyl-CoA + Acetyl-CoA. Octanoyl-CoA + Acetyl-CoA <=> CoA + 3-Oxodecanoyl-CoA (R03778, EC 2.3.1.16). Catalysed by acetyl-CoA acyltransferase: GFS03_03000.
17. Octanoyl-CoA <=> trans-Oct-2-enoyl-CoA. Octanoyl-CoA + FAD <=> trans-Oct-2-enoyl-CoA + FADH2 (R03777, EC 1.3.8.7). Catalysed by acyl-CoA dehydrogenase: GFS03_12005.
18. trans-Oct-2-enoyl-CoA <=> (S)-3-Hydroxyoctanoyl-CoA. (S)-3-Hydroxyoctanoyl-CoA <=> trans-Oct-2-enoyl-CoA + H2O (R04746, EC 4.2.1.17). Catalysed by enoyl-CoA hydratase: GFS03_00940.
19. (S)-3-Hydroxyoctanoyl-CoA <=> 3-Oxooctanoyl-CoA. Reaction R04745. No gene is listed for this step.
20. 3-Oxooctanoyl-CoA <=> Hexanoyl-CoA + Acetyl-CoA. Hexanoyl-CoA + Acetyl-CoA <=> CoA + 3-Oxooctanoyl-CoA (R04747, EC 2.3.1.16). Catalysed by acetyl-CoA acyltransferase: GFS03_03000.
21. Hexanoyl-CoA <=> trans-Hex-2-enoyl-CoA. Hexanoyl-CoA + FAD <=> trans-Hex-2-enoyl-CoA + FADH2 (R04751, EC 1.3.8.7). Catalysed by acyl-CoA dehydrogenase: GFS03_12005.
22. trans-Hex-2-enoyl-CoA <=> (S)-Hydroxyhexanoyl-CoA. (S)-Hydroxyhexanoyl-CoA <=> trans-Hex-2-enoyl-CoA + H2O (R04749, EC 4.2.1.17). Catalysed by enoyl-CoA hydratase: GFS03_00940.
23. (S)-Hydroxyhexanoyl-CoA <=> 3-Oxohexanoyl-CoA. Reaction R04748. No gene is listed for this step.
24. 3-Oxohexanoyl-CoA <=> Butanoyl-CoA + Acetyl-CoA. Acetyl-CoA + Butanoyl-CoA <=> CoA + 3-Oxohexanoyl-CoA (R01177, EC 2.3.1.16, 2.3.1.9). Catalysed by acetyl-CoA C-acetyltransferase: GFS03_00595, GFS03_00935, GFS03_02415, GFS03_05945, GFS03_05950, GFS03_09000, GFS03_13080; acetyl-CoA acyltransferase: GFS03_03000.
25. Butanoyl-CoA <=> Crotonoyl-CoA. Butanoyl-CoA + FAD <=> FADH2 + Crotonoyl-CoA (R01175, EC 1.3.8.7). Catalysed by acyl-CoA dehydrogenase: GFS03_12005.
26. Crotonoyl-CoA <=> (S)-3-Hydroxybutanoyl-CoA. Reaction R03026 (GFS03_00940, GFS03_03075, GFS03_12680, GFS03_13090), as in step 14 of module M00375.
27. (S)-3-Hydroxybutanoyl-CoA <=> Acetoacetyl-CoA. Reaction R01975 (GFS03_03075, GFS03_12680, GFS03_13090), as in step 15 of module M00375.
28. Acetoacetyl-CoA <=> Acetyl-CoA. Reaction R00238 (GFS03_00595, GFS03_00935, GFS03_02415, GFS03_05945, GFS03_05950, GFS03_09000, GFS03_13080, GFS03_03000), as in step 16 of module M00375.

[Dicarboxylate-hydroxybutyrate cycle (module M00374, partly present)]
1. Acetyl-CoA <=> Pyruvate. Reaction R01196 (GFS03_00330, GFS03_03275, GFS03_00335, GFS03_03270, GFS03_03420, GFS03_00325, GFS03_03280, GFS03_03430, GFS03_00320, GFS03_03435, GFS03_00095, GFS03_00090), as in the alternative to steps 1-3 of module M00307.
2. Pyruvate <=> Phosphoenolpyruvate. ATP + Pyruvate + H2O <=> AMP + Phosphoenolpyruvate + Orthophosphate (R00199, EC 2.7.9.2). Catalysed by pyruvate, water dikinase: ppsA (GFS03_07470).
3. Phosphoenolpyruvate <=> Oxaloacetate. Orthophosphate + Oxaloacetate <=> H2O + Phosphoenolpyruvate + CO2 (R00345, EC 4.1.1.31). Catalysed by phosphoenolpyruvate carboxylase: GFS03_01880.
4. Oxaloacetate <=> (S)-Malate. Reaction R00342 (GFS03_01145), as in step 10 of module M00009.
5. (S)-Malate <=> Fumarate. Reaction R01082 (GFS03_06555), as in step 9 of module M00009.
6. Fumarate <=> Succinate. Reaction R02164 (GFS03_02325, GFS03_02330, GFS03_02335, GFS03_02340), as in step 8 of module M00009.
7. Succinate <=> Succinyl-CoA. Reaction R00405 (sucD, GFS03_02935), as in step 7 of module M00009.
8. Succinyl-CoA <=> Succinate semialdehyde. Reaction R09280 (asd, GFS03_05485), as in step 10 of module M00375.
9. Succinate semialdehyde <=> 4-Hydroxybutanoic acid. Reaction R09281 (GFS03_09195), as in step 11 of module M00375.
10. 4-Hydroxybutanoic acid <=> 4-Hydroxybutyryl-CoA. Reaction R09279 (GFS03_05380), as in step 12 of module M00375.
11. 4-Hydroxybutyryl-CoA <=> Crotonoyl-CoA. Reaction R10782 (GFS03_00420, GFS03_03030), as in step 13 of module M00375.
12. Crotonoyl-CoA <=> (S)-3-Hydroxybutanoyl-CoA. Reaction R03026 (GFS03_00940, GFS03_03075, GFS03_12680, GFS03_13090), as in step 14 of module M00375.
13. (S)-3-Hydroxybutanoyl-CoA <=> Acetoacetyl-CoA. Reaction R01975 (GFS03_03075, GFS03_12680, GFS03_13090), as in step 15 of module M00375.
14. Acetoacetyl-CoA <=> Acetyl-CoA. Reaction R00238 (GFS03_00595, GFS03_00935, GFS03_02415, GFS03_05945, GFS03_05950, GFS03_09000, GFS03_13080, GFS03_03000), as in step 16 of module M00375.

[Cobalamin biosynthesis, anaerobic, uroporphyrinogen III => sirohydrochlorin => cobyrinate a,c-diamide (module M00924, partly present)]
1. Uroporphyrinogen III <=> Precorrin 2. 2 S-Adenosyl-L-methionine + Uroporphyrinogen III <=> 2 S-Adenosyl-L-homocysteine + Precorrin 2 (R03194, EC 2.1.1.107). Catalysed by uroporphyrin-III C-methyltransferase: cobA (GFS03_02675), cobA (GFS03_12975).
2. Precorrin 2 <=> Sirohydrochlorin. Precorrin 2 + NAD+ <=> Sirohydrochlorin + NADH + H+ (R03947, EC 1.3.1.76). Catalysed by precorrin-2 dehydrogenase: GFS03_10725.
3. Sirohydrochlorin <=> Cobalt-sirohydrochlorin. Sirohydrochlorin + Cobalt ion <=> Cobalt-sirohydrochlorin + 2 H+ (R05807, EC 4.99.1.3). Catalysed by sirohydrochlorin cobaltochelatase: GFS03_09515.
4. Cobalt-sirohydrochlorin <=> Cobalt-factor III. Cobalt-sirohydrochlorin + S-Adenosyl-L-methionine <=> Cobalt-factor III + S-Adenosyl-L-homocysteine (R05808, EC 2.1.1.151). Catalysed by precorrin-2/cobalt-factor-2 C20-methyltransferase: GFS03_02095.
5. Cobalt-factor III <=> Cobalt-precorrin 4. S-Adenosyl-L-methionine + Cobalt-factor III + Reduced acceptor <=> S-Adenosyl-L-homocysteine + Cobalt-precorrin 4 + Acceptor (R11580, EC 2.1.1.272). Catalysed by precorrin-3B C17-methyltransferase / cobalt-factor III methyltransferase: GFS03_02110.
6. Cobalt-precorrin 4 <=> Cobalt-precorrin 5A. Cobalt-precorrin 4 + S-Adenosyl-L-methionine <=> Cobalt-precorrin 5A + S-Adenosyl-L-homocysteine (R05810, EC 2.1.1.271). Catalysed by precorrin-4/cobalt-precorrin-4 C11-methyltransferase: cobM (GFS03_02090).
7. Cobalt-precorrin 5A <=> Cobalt-precorrin 5B. Cobalt-precorrin 5A + H2O <=> Cobalt-precorrin 5B + Acetaldehyde (R07772, EC 3.7.1.12). Catalysed by cobalt-precorrin 5A hydrolase: cbiG (GFS03_02085), GFS03_10930.
8. Cobalt-precorrin 5B <=> Cobalt-precorrin 6. Cobalt-precorrin 5B + S-Adenosyl-L-methionine <=> Cobalt-precorrin 6 + S-Adenosyl-L-homocysteine (R07773, EC 2.1.1.195). Catalysed by cobalt-precorrin-5B (C1)-methyltransferase: GFS03_02105.
9. Cobalt-precorrin 6 <=> Cobalt-dihydro-precorrin 6. Reaction R05812. No gene is listed for this step.
10. Cobalt-dihydro-precorrin 6 <=> Cobalt-precorrin 7. Cobalt-dihydro-precorrin 6 + S-Adenosyl-L-methionine <=> Cobalt-precorrin 7 + S-Adenosyl-L-homocysteine + CO2 (R07774, EC 2.1.1.196). Catalysed by cobalt-precorrin-6B (C15)-methyltransferase: cbiT (GFS03_02100).
11. Cobalt-precorrin 7 <=> Cobalt-precorrin 8. Cobalt-precorrin 7 + S-Adenosyl-L-methionine <=> Cobalt-precorrin 8 + S-Adenosyl-L-homocysteine (R07775, EC 2.1.1.289). Catalysed by cobalt-precorrin-7 (C5)-methyltransferase: GFS03_02080.
12. Cobalt-precorrin 8 <=> Cobyrinate (R05814, EC 5.4.99.60). Catalysed by precorrin-8X/cobalt-precorrin-8 methylmutase: GFS03_02115.
13. Cobyrinate <=> Cob(II)yrinate a,c diamide. Cobyrinate + 2 L-Glutamine + 2 ATP + 2 H2O <=> Cob(II)yrinate a,c diamide + 2 L-Glutamate + 2 ADP + 2 Orthophosphate (R05815, EC 6.3.5.11). Catalysed by cobyrinic acid a,c-diamide synthase: GFS03_09540.

[De novo purine biosynthesis, PRPP + glutamine => IMP (module M00048, partly present)]
1. 5-Phospho-alpha-D-ribose 1-diphosphate + L-Glutamine <=> 5-Phosphoribosylamine. 5-Phosphoribosylamine + Diphosphate + L-Glutamate <=> L-Glutamine + 5-Phospho-alpha-D-ribose 1-diphosphate + H2O (R01072, EC 2.4.2.14). Catalysed by amidophosphoribosyltransferase: GFS03_08570, purF (GFS03_08575).
2. 5-Phosphoribosylamine <=> 5'-Phosphoribosylglycinamide. ATP + 5-Phosphoribosylamine + Glycine <=> ADP + Orthophosphate + 5'-Phosphoribosylglycinamide (R04144, EC 6.3.4.13). Catalysed by phosphoribosylamine---glycine ligase: GFS03_08565.
3. 5'-Phosphoribosylglycinamide <=> 5'-Phosphoribosyl-N-formylglycinamide. Formate + ATP + 5'-Phosphoribosylglycinamide <=> ADP + Orthophosphate + 5'-Phosphoribosyl-N-formylglycinamide (R06974, EC 6.3.1.21). Catalysed by phosphoribosylglycinamide formyltransferase 2: purT (GFS03_11410).
4. 5'-Phosphoribosyl-N-formylglycinamide <=> 2-(Formamido)-N1-(5'-phosphoribosyl)acetamidine. ATP + 5'-Phosphoribosyl-N-formylglycinamide + L-Glutamine + H2O <=> ADP + Orthophosphate + 2-(Formamido)-N1-(5'-phosphoribosyl)acetamidine + L-Glutamate (R04463, EC 6.3.5.3). Catalysed by phosphoribosylformylglycinamidine synthase subunit PurS: purS (GFS03_08590); phosphoribosylformylglycinamidine synthase subunit PurQ / glutaminase: purQ (GFS03_08585); phosphoribosylformylglycinamidine synthase subunit PurL: purL (GFS03_08580).
5. 2-(Formamido)-N1-(5'-phosphoribosyl)acetamidine <=> Aminoimidazole ribotide. ATP + 2-(Formamido)-N1-(5'-phosphoribosyl)acetamidine <=> ADP + Orthophosphate + Aminoimidazole ribotide (R04208, EC 6.3.3.1). Catalysed by phosphoribosylformylglycinamidine cyclo-ligase: GFS03_08560.
6. Aminoimidazole ribotide <=> 5-Carboxyamino-1-(5-phospho-D-ribosyl)imidazole. ATP + Aminoimidazole ribotide + HCO3- <=> ADP + Orthophosphate + 5-Carboxyamino-1-(5-phospho-D-ribosyl)imidazole (R07404, EC 6.3.4.18). Catalysed by 5-(carboxyamino)imidazole ribonucleotide synthase: GFS03_06585.
7. 5-Carboxyamino-1-(5-phospho-D-ribosyl)imidazole <=> 1-(5-Phospho-D-ribosyl)-5-amino-4-imidazolecarboxylate (R07405, EC 5.4.99.18). Catalysed by 5-(carboxyamino)imidazole ribonucleotide mutase: purE (GFS03_06590).
8. 1-(5-Phospho-D-ribosyl)-5-amino-4-imidazolecarboxylate <=> 1-(5'-Phosphoribosyl)-5-amino-4-(N-succinocarboxamide)-imidazole. ATP + 1-(5-Phospho-D-ribosyl)-5-amino-4-imidazolecarboxylate + L-Aspartate <=> ADP + Orthophosphate + 1-(5'-Phosphoribosyl)-5-amino-4-(N-succinocarboxamide)-imidazole (R04591, EC 6.3.2.6). Catalysed by phosphoribosylaminoimidazole-succinocarboxamide synthase: GFS03_08595.
9. 1-(5'-Phosphoribosyl)-5-amino-4-(N-succinocarboxamide)-imidazole <=> 1-(5'-Phosphoribosyl)-5-amino-4-imidazolecarboxamide. 1-(5'-Phosphoribosyl)-5-amino-4-(N-succinocarboxamide)-imidazole <=> Fumarate + 1-(5'-Phosphoribosyl)-5-amino-4-imidazolecarboxamide (R04559, EC 4.3.2.2). Catalysed by adenylosuccinate lyase: GFS03_10410.
10. 1-(5'-Phosphoribosyl)-5-amino-4-imidazolecarboxamide <=> 1-(5'-Phosphoribosyl)-5-formamido-4-imidazolecarboxamide. Formate + ATP + 1-(5'-Phosphoribosyl)-5-amino-4-imidazolecarboxamide <=> ADP + Orthophosphate + 1-(5'-Phosphoribosyl)-5-formamido-4-imidazolecarboxamide (R06975, EC 6.3.4.23). Catalysed by 5-formaminoimidazole-4-carboxamide-1-(beta)-D-ribofuranosyl 5'-monophosphate synthetase: GFS03_10400, GFS03_10405.
11. 1-(5'-Phosphoribosyl)-5-formamido-4-imidazolecarboxamide <=> IMP. Reaction R01127. No gene is listed for this step.

[Valine/isoleucine biosynthesis, pyruvate => valine / 2-oxobutanoate => isoleucine (module M00019, partly present)]
1. Pyruvate <=> (S)-2-Acetolactate. (S)-2-Acetolactate + CO2 <=> 2 Pyruvate (R00226, EC 2.2.1.6). Catalysed by acetolactate synthase I/II/III large subunit: GFS03_03555, GFS03_08830, GFS03_11715.
2. (S)-2-Acetolactate <=> 3-Hydroxy-3-methyl-2-oxobutanoic acid (R05071, EC 1.1.1.86). Catalysed by ketol-acid reductoisomerase: ilvC (GFS03_04420), ilvC (GFS03_08840).
3. 3-Hydroxy-3-methyl-2-oxobutanoic acid => (R)-2,3-Dihydroxy-3-methylbutanoate. (R)-2,3-Dihydroxy-3-methylbutanoate + NADP+ <=> 3-Hydroxy-3-methyl-2-oxobutanoic acid + NADPH + H+ (R04440, EC 1.1.1.86). Catalysed by ketol-acid reductoisomerase: ilvC.
  Alternative to steps 2-3: (S)-2-Acetolactate => (R)-2,3-Dihydroxy-3-methylbutanoate. (R)-2,3-Dihydroxy-3-methylbutanoate + NADP+ <=> (S)-2-Acetolactate + NADPH + H+ (R04439, EC 1.1.1.86). Catalysed by ketol-acid reductoisomerase: ilvC.
4. (R)-2,3-Dihydroxy-3-methylbutanoate <=> 3-Methyl-2-oxobutanoic acid. (R)-2,3-Dihydroxy-3-methylbutanoate <=> 3-Methyl-2-oxobutanoic acid + H2O (R04441, EC 4.2.1.9). Catalysed by dihydroxy-acid dehydratase: ilvD (GFS03_12175).
5. 3-Methyl-2-oxobutanoic acid <=> L-Valine. Reaction R01214. No gene is listed for this step.
6. New starting compound: 2-Oxobutanoate <=> (S)-2-Aceto-2-hydroxybutanoate. Pyruvate + 2-Oxobutanoate <=> (S)-2-Aceto-2-hydroxybutanoate + CO2 (R08648, EC 2.2.1.6). Catalysed by acetolactate synthase I/II/III large subunit: GFS03_03555, GFS03_08830, GFS03_11715.
7. (S)-2-Aceto-2-hydroxybutanoate <=> (R)-3-Hydroxy-3-methyl-2-oxopentanoate (R05069, EC 1.1.1.86). Catalysed by ketol-acid reductoisomerase: ilvC.
8. (R)-3-Hydroxy-3-methyl-2-oxopentanoate => (R)-2,3-Dihydroxy-3-methylpentanoate. (R)-2,3-Dihydroxy-3-methylpentanoate + NADP+ <=> (R)-3-Hydroxy-3-methyl-2-oxopentanoate + NADPH + H+ (R05068, EC 1.1.1.86). Catalysed by ketol-acid reductoisomerase: ilvC.
9. (R)-2,3-Dihydroxy-3-methylpentanoate <=> (S)-3-Methyl-2-oxopentanoic acid. (R)-2,3-Dihydroxy-3-methylpentanoate <=> (S)-3-Methyl-2-oxopentanoic acid + H2O (R05070, EC 4.2.1.9). Catalysed by dihydroxy-acid dehydratase: ilvD.
10. (S)-3-Methyl-2-oxopentanoic acid <=> L-Isoleucine. Reaction R02199. No gene is listed for this step.

[Glycolysis (Embden-Meyerhof pathway), glucose => pyruvate (module M00001, partly present)]
1. alpha-D-Glucose <=> alpha-D-Glucose 6-phosphate. Reaction R01786 or R02189 or R09085. No gene is listed for this step.
2. alpha-D-Glucose 6-phosphate <=> D-Fructose 6-phosphate (R13199, EC 5.3.1.9). Catalysed by glucose/mannose-6-phosphate isomerase: GFS03_02005.
3. D-Fructose 6-phosphate <=> D-Fructose 1,6-bisphosphate. Reaction R00756 or R05805. No gene is listed for this step.
4. D-Fructose 1,6-bisphosphate <=> Glycerone phosphate + D-Glyceraldehyde 3-phosphate. Reaction R01068 (GFS03_10160, GFS03_11655), as in step 7 of module M00003.
5. Glycerone phosphate <=> D-Glyceraldehyde 3-phosphate. Reaction R01015 (tpiA), as in step 6 of module M00003.
6. D-Glyceraldehyde 3-phosphate <=> 3-Phospho-D-glyceroyl phosphate. Reaction R01061 (GFS03_08975), as in step 5 of module M00003. Alternatively: Reaction R01063 (GFS03_08975), as in step 5 of module M00003.
7. 3-Phospho-D-glyceroyl phosphate <=> 3-Phospho-D-glycerate. Reaction R01512 (pgk), as in step 4 of module M00003.
8. 3-Phospho-D-glycerate <=> 2-Phospho-D-glycerate. Reaction R01518 (GFS03_01800, GFS03_09480), as in step 3 of module M00003.
9. 2-Phospho-D-glycerate <=> Phosphoenolpyruvate. Reaction R00658 (GFS03_07330), as in step 2 of module M00003.
10. Phosphoenolpyruvate <=> Pyruvate. ATP + Pyruvate <=> ADP + Phosphoenolpyruvate (R00200, EC 2.7.1.40). Catalysed by pyruvate kinase: pyk (GFS03_06985).

[Histidine biosynthesis, PRPP => histidine (module M00026, partly present)]
1. 5-Phospho-alpha-D-ribose 1-diphosphate <=> 1-(5-Phospho-D-ribosyl)-ATP. 1-(5-Phospho-D-ribosyl)-ATP + Diphosphate <=> ATP + 5-Phospho-alpha-D-ribose 1-diphosphate (R01071, EC 2.4.2.17). Catalysed by ATP phosphoribosyltransferase: GFS03_08760.
2. 1-(5-Phospho-D-ribosyl)-ATP <=> Phosphoribosyl-AMP. 1-(5-Phospho-D-ribosyl)-ATP + H2O <=> Phosphoribosyl-AMP + Diphosphate (R04035, EC 3.6.1.31). Catalysed by phosphoribosyl-ATP pyrophosphohydrolase: hisE (GFS03_08735).
3. Phosphoribosyl-AMP <=> 5-(5-Phospho-D-ribosylaminoformimino)-1-(5-phosphoribosyl)-imidazole-4-carboxamide. Phosphoribosyl-AMP + H2O <=> 5-(5-Phospho-D-ribosylaminoformimino)-1-(5-phosphoribosyl)-imidazole-4-carboxamide (R04037, EC 3.5.4.19). Catalysed by phosphoribosyl-AMP cyclohydrolase: hisI (GFS03_08725).
4. 5-(5-Phospho-D-ribosylaminoformimino)-1-(5-phosphoribosyl)-imidazole-4-carboxamide <=> N-(5'-Phospho-D-1'-ribulosylformimino)-5-amino-1-(5''-phospho-D-ribosyl)-4-imidazolecarboxamide (R04640, EC 5.3.1.16). Catalysed by phosphoribosylformimino-5-aminoimidazole carboxamide ribotide isomerase: GFS03_08755.
5. N-(5'-Phospho-D-1'-ribulosylformimino)-5-amino-1-(5''-phospho-D-ribosyl)-4-imidazolecarboxamide <=> D-erythro-1-(Imidazol-4-yl)glycerol 3-phosphate. N-(5'-Phospho-D-1'-ribulosylformimino)-5-amino-1-(5''-phospho-D-ribosyl)-4-imidazolecarboxamide + L-Glutamine <=> D-erythro-1-(Imidazol-4-yl)glycerol 3-phosphate + 1-(5'-Phosphoribosyl)-5-amino-4-imidazolecarboxamide + L-Glutamate (R04558, EC 4.3.2.10). Catalysed by imidazole glycerol-phosphate synthase subunit HisF: hisF (GFS03_08745); imidazole glycerol-phosphate synthase subunit HisH: hisH (GFS03_08730).
6. D-erythro-1-(Imidazol-4-yl)glycerol 3-phosphate <=> 3-(Imidazol-4-yl)-2-oxopropyl phosphate. Reaction R03457. No gene is listed for this step.
7. 3-(Imidazol-4-yl)-2-oxopropyl phosphate <=> L-Histidinol phosphate. L-Histidinol phosphate + 2-Oxoglutarate <=> 3-(Imidazol-4-yl)-2-oxopropyl phosphate + L-Glutamate (R03243, EC 2.6.1.9). Catalysed by histidinol-phosphate aminotransferase: hisC (GFS03_08765), GFS03_09315.
8. L-Histidinol phosphate <=> L-Histidinol. Reaction R03013. No gene is listed for this step.
9. L-Histidinol <=> L-Histidinal. L-Histidinol + NAD+ <=> L-Histidinal + NADH + H+ (R03012, EC 1.1.1.23). Catalysed by histidinol dehydrogenase: hisD (GFS03_08740).
10. L-Histidinal <=> L-Histidine. L-Histidinal + H2O + NAD+ <=> L-Histidine + NADH + H+ (R01163, EC 1.1.1.23). Catalysed by histidinol dehydrogenase: hisD.

[Methionine biosynthesis, aspartate => homoserine => methionine (module M00017, partly present)]
1. L-Aspartate <=> 4-Phospho-L-aspartate. Reaction R00480 (GFS03_07495), as in step 1 of module M00018.
2. 4-Phospho-L-aspartate <=> L-Aspartate 4-semialdehyde. Reaction R02291 (asd), as in step 2 of module M00018.
3. L-Aspartate 4-semialdehyde <=> L-Homoserine. Reaction R01773 (GFS03_08465), as in step 3 of module M00018. Alternatively: Reaction R01775 (GFS03_08465), as in step 3 of module M00018.
4. L-Homoserine <=> O-Succinyl-L-homoserine. Reaction R01777. No gene is listed for this step.
5. O-Succinyl-L-homoserine <=> L-Cystathionine. O-Succinyl-L-homoserine + L-Cysteine <=> L-Cystathionine + Succinate (R03260, EC 2.5.1.48). Catalysed by cystathionine gamma-synthase: GFS03_02375.
6. From the product of step 3: L-Homoserine <=> O-Phospho-L-homoserine. Reaction R01771 (GFS03_02370), as in step 4 of module M00018.
7. O-Phospho-L-homoserine <=> L-Cystathionine. Reaction R13363. No gene is listed for this step.
8. L-Cystathionine <=> L-Homocysteine. Reaction R01286. No gene is listed for this step.
9. L-Homocysteine <=> L-Methionine. 5-Methyltetrahydropteroyltri-L-glutamate + L-Homocysteine <=> Tetrahydropteroyltri-L-glutamate + L-Methionine (R04405, EC 2.1.1.14). Catalysed by 5-methyltetrahydropteroyltriglutamate--homocysteine methyltransferase: GFS03_09525, GFS03_09530.

[C5 isoprenoid biosynthesis, mevalonate pathway, archaea (module M00849, partly present)]
1. Acetyl-CoA <=> Acetoacetyl-CoA. Reaction R00238 (GFS03_00595, GFS03_00935, GFS03_02415, GFS03_05945, GFS03_05950, GFS03_09000, GFS03_13080, GFS03_03000), as in step 16 of module M00375.
2. Acetoacetyl-CoA + Acetyl-CoA <=> (S)-3-Hydroxy-3-methylglutaryl-CoA. Reaction R01978 (GFS03_09005), as in step 2 of module M00095.
3. (S)-3-Hydroxy-3-methylglutaryl-CoA <=> (R)-Mevalonate. Reaction R02082 (hmgA), as in step 3 of module M00095.
4. (R)-Mevalonate <=> (R)-5-Phosphomevalonate. Reaction R02245 (mvk), as in step 4 of module M00095.
5. (R)-5-Phosphomevalonate <=> trans-Anhydromevalonate 5-phosphate. Reaction R12894. No gene is listed for this step.
6. trans-Anhydromevalonate 5-phosphate <=> Isopentenyl phosphate. trans-Anhydromevalonate 5-phosphate <=> Isopentenyl phosphate + CO2 (R12895, EC 4.1.1.126). Catalysed by flavin prenyltransferase: GFS03_09385.
7. From the product of step 3: (R)-Mevalonate <=> (R)-Mevalonate 3-phosphate. Reaction R10779. No gene is listed for this step.
8. (R)-Mevalonate 3-phosphate <=> (R)-Mevalonate 3,5-bisphosphate. Reaction R10780. No gene is listed for this step.
9. (R)-Mevalonate 3,5-bisphosphate <=> Isopentenyl phosphate. Reaction R10781. No gene is listed for this step.
10. Isopentenyl phosphate <=> Isopentenyl diphosphate. ATP + Isopentenyl phosphate <=> ADP + Isopentenyl diphosphate (R10093, EC 2.7.4.26). Catalysed by isopentenyl phosphate kinase: GFS03_11240.
11. Isopentenyl diphosphate <=> Dimethylallyl diphosphate. Reaction R01123 (GFS03_11245), as in step 7 of module M00095.

[Siroheme biosynthesis, glutamyl-tRNA => siroheme (module M00846, partly present)]
1. L-Glutamyl-tRNA(Glu) <=> (S)-4-Amino-5-oxopentanoate. L-Glutamyl-tRNA(Glu) + NADPH + H+ <=> (S)-4-Amino-5-oxopentanoate + tRNA(Glu) + NADP+ (R04109, EC 1.2.1.70). Catalysed by glutamyl-tRNA reductase: GFS03_10720.
2. (S)-4-Amino-5-oxopentanoate <=> 5-Aminolevulinate. 5-Aminolevulinate <=> (S)-4-Amino-5-oxopentanoate (R02272, EC 5.4.3.8). Catalysed by glutamate-1-semialdehyde 2,1-aminomutase: hemL (GFS03_10710).
3. 5-Aminolevulinate <=> Porphobilinogen. 2 5-Aminolevulinate <=> Porphobilinogen + 2 H2O (R00036, EC 4.2.1.24). Catalysed by porphobilinogen synthase: hemB (GFS03_10715).
4. Porphobilinogen <=> Hydroxymethylbilane. 4 Porphobilinogen + H2O <=> Hydroxymethylbilane + 4 Ammonia (R00084, EC 2.5.1.61). Catalysed by hydroxymethylbilane synthase: hemC (GFS03_10705).
5. Hydroxymethylbilane <=> Uroporphyrinogen III. Hydroxymethylbilane <=> Uroporphyrinogen III + H2O (R03165, EC 4.2.1.75). Catalysed by uroporphyrinogen-III synthase: GFS03_10700.
6. Uroporphyrinogen III <=> Precorrin 2. Reaction R03194 (cobA), as in step 1 of module M00924.
7. Precorrin 2 <=> Sirohydrochlorin. Reaction R03947 (GFS03_10725), as in step 2 of module M00924.
8. Sirohydrochlorin <=> Siroheme. Reaction R02864. No gene is listed for this step.

[Shikimate pathway, phosphoenolpyruvate + erythrose-4P => chorismate (module M00022, partly present)]
1. Phosphoenolpyruvate + D-Erythrose 4-phosphate <=> 2-Dehydro-3-deoxy-D-arabino-heptonate 7-phosphate. Phosphoenolpyruvate + D-Erythrose 4-phosphate + H2O <=> 2-Dehydro-3-deoxy-D-arabino-heptonate 7-phosphate + Orthophosphate (R01826, EC 2.5.1.54). Catalysed by 3-deoxy-7-phosphoheptulonate synthase: aroF (GFS03_10070).
2. 2-Dehydro-3-deoxy-D-arabino-heptonate 7-phosphate <=> 3-Dehydroquinate. 2-Dehydro-3-deoxy-D-arabino-heptonate 7-phosphate <=> 3-Dehydroquinate + Orthophosphate (R03083, EC 4.2.3.4). Catalysed by 3-dehydroquinate synthase: GFS03_10065.
